Alternate Carbon and Nitrogen source, Amines and Polyamines Metabolism in an organism or community that the file does not name
Subsystem of SRR9274719.asm1 (Gibbons-Lab/2021_microbiome_course_data), a genome-scale metabolic model of an organism or community that the file does not name. It holds 9 reactions and 1 gene.
The model file names no subsystems; reactions are grouped by the subsystem or pathway that their identifiers have in BiGG, VMH, KEGG or MetaCyc, so a group may be only a fragment of its pathway.

reaction | equation | compartment | EC | gene rule | PMID
CHOLSH: CHOLINE-SULFATASE-RXN | Choline sulfate + H2O → Choline + H+ + Sulfate | cytosol | 3.1.6.6 | - | -
CREAT: Creatinase | Creatine cytosol + H2O → Sarcosine + Urea | cytosol | - | - | -
DMGDH2: Dimethylglycine dehydrogenase | N,N-Dimethylglycine + H2O + NAD+ ⇌ Formaldehyde + H+ + NADH + Sarcosine | cytosol | - | - | -
SARCOX2: Sarcosine oxidase  tetrahydrofolate dependent | O2 + Sarcosine + 5,6,7,8-Tetrahydrofolate → Glycine + Hydrogen peroxide + 5,10-Methylenetetrahydrofolate | cytosol | - | - | -
CRNDH: Carnitine 3 dehydrogenase | L-Carnitine + NAD+ → 3 dehydrocarnitine + H+ + NADH | cytosol | - | - | -
OCOAT4: 3 oxoacid CoA transferase  Succinyl CoA dehydrocarnitine | 3 dehydrocarnitine + Succinyl-CoA → 3 dehydrocarnitine coenzyme A + Succinate | cytosol | - | - | -
GLYBACT1r: Glycine betaine CoA C acetyltransferase | CoA + 3 dehydrocarnitine coenzyme A ⇌ Acetyl-CoA + Glycine betaine coenzyme A | cytosol | - | - | -
GLYBCOAT: Glycine betaine CoA thioesterase | Glycine betaine coenzyme A + H2O → CoA + Glycine betaine + H+ | cytosol | - | - | -
GBDM: Glycine betaine demethylase | Glycine betaine + H2O + O2 → N,N-Dimethylglycine + Formaldehyde + Hydrogen peroxide | cytosol | - | k141_6_28 | -